Organism: Bartonella henselae
Category: Metabolite Pathway / Metabolic
Propagated by homology from SMP0653507

## Description
The metabolism of 1-Acyl-sn-glycero-3-phosphoethanolamine compounds represents a tightly coordinated sequence of biosynthetic and degradative processes that connect lipid metabolism with central carbon pathways such as glycolysis. The pathway typically begins with the formation of glycerol 3-phosphate, generated through the NADPH-dependent reduction of dihydroxyacetone phosphate (DHAP) by glycerol-3-phosphate dehydrogenase, linking the lipid pathway to glycolytic intermediates. This glycerol 3-phosphate then serves as a foundational scaffold for phospholipid biosynthesis. In the first acylation step, glycerol-3-phosphate acyltransferase transfers an acyl group from a corresponding acyl-CoA (such as lauroyl-, myristoyl-, or palmitoyl-CoA) to the sn-1 position, producing a lysophosphatidic acid (LysoPA) species. A second acyl chain, typically unsaturated, is added at the sn-2 position by 1-acylglycerol-3-phosphate O-acyltransferase, forming a fully acylated phosphatidic acid (PA). This PA is then activated by CDP-diglyceride synthetase using cytidine triphosphate (CTP) to yield CDP-diacylglycerol (CDP-DG), a key intermediate in the biosynthesis of phospholipids. Through the action of phosphatidylserine synthase, L-serine is incorporated to form phosphatidylserine (PS), which is subsequently decarboxylated by phosphatidylserine decarboxylase to produce phosphatidylethanolamine (PE). This PE can then undergo N-acylation of its ethanolamine headgroup, catalyzed by phospholipase A1, which transfers an additional acyl group (often saturated) from an acyl-CoA to form 1-Acyl-sn-glycero-3-phosphoethanolamine (N-acyl-PE). At this point, the N-acyl-PE molecule may function as a membrane-associated signaling or structural lipid. However, it can also be routed back into central metabolism. Glycerophosphoryl diester phosphodiesterase hydrolyzes the compound to yield 1-acyl-sn-glycerol 3-phosphate, ethanolamine, and a proton. The liberated ethanolamine is further catabolized by ethanolamine ammonia-lyase, which converts it into acetaldehyde and ammonia. Acetaldehyde is then oxidized by acetaldehyde dehydrogenase in the presence of NAD⁺ and Coenzyme A to form acetyl-CoA, a core metabolic intermediate that feeds directly into the TCA cycle or glycolysis via the acetyl-CoA.

Pathway: 1-Acyl-sn-glycero-3-phosphoglycerol (N-C18:0) metabolism (SMP0694093)